A KEGG organism pathway
Organism: Burkholderia sp. MS389 (Prokaryotes > Bacteria > Betaproteobacteria > Burkholderia)
The steps and any description are KEGG's general ones. This genome's genes are matched to them by orthology.
Only part of this genome's gene assignments is listed here.

Reaction sequence 1:
Step 1: Benzoate => (1R,6S)-1,6-Dihydroxycyclohexa-2,4-diene-1-carboxylate. Benzoate + NADH + H+ + Oxygen <=> (1R,6S)-1,6-Dihydroxycyclohexa-2,4-diene-1-carboxylate + NAD+ (R05621, EC 1.14.12.10). Catalysed by benzoate/toluate 1,2-dioxygenase subunit alpha: GJG85_33450; benzoate/toluate 1,2-dioxygenase subunit beta: benB (GJG85_33445).
Step 2: (1R,6S)-1,6-Dihydroxycyclohexa-2,4-diene-1-carboxylate => Catechol. (1R,6S)-1,6-Dihydroxycyclohexa-2,4-diene-1-carboxylate + NAD+ <=> Catechol + NADH + CO2 + H+ (R00813, EC 1.3.1.25). Catalysed by dihydroxycyclohexadiene carboxylate dehydrogenase: GJG85_33435.
Step 3: New starting compound: Toluate => cis-1,2-Dihydroxy-4-methylcyclohexa-3,5-diene-1-carboxylate. Toluate + Oxygen + NADH + H+ <=> cis-1,2-Dihydroxy-4-methylcyclohexa-3,5-diene-1-carboxylate + NAD+ (R05290, EC 1.14.12.-). Catalysed by benzoate/toluate 1,2-dioxygenase subunit alpha: GJG85_33450; benzoate/toluate 1,2-dioxygenase subunit beta: benB.
Step 4: cis-1,2-Dihydroxy-4-methylcyclohexa-3,5-diene-1-carboxylate => 4-Methylcatechol. cis-1,2-Dihydroxy-4-methylcyclohexa-3,5-diene-1-carboxylate + NAD+ <=> 4-Methylcatechol + CO2 + NADH + H+ (R05292, EC 1.3.1.67). Catalysed by dihydroxycyclohexadiene carboxylate dehydrogenase: GJG85_33435.
Step 5: New starting compound: o-Toluate => 1,2-Dihydroxy-6-methylcyclohexa-3,5-dienecarboxylate. o-Toluate + Oxygen + NADH + H+ <=> 1,2-Dihydroxy-6-methylcyclohexa-3,5-dienecarboxylate + NAD+ (R05428, EC 1.14.12.-). Catalysed by benzoate/toluate 1,2-dioxygenase subunit alpha: GJG85_33450; benzoate/toluate 1,2-dioxygenase subunit beta: benB.
Step 6: 1,2-Dihydroxy-6-methylcyclohexa-3,5-dienecarboxylate => 2,3-Dihydroxytoluene. 1,2-Dihydroxy-6-methylcyclohexa-3,5-dienecarboxylate + NAD+ <=> 2,3-Dihydroxytoluene + NADH + CO2 + H+ (R05314, EC 1.3.1.68). Catalysed by dihydroxycyclohexadiene carboxylate dehydrogenase: GJG85_33435.
Step 7: New starting compound: m-Methylbenzoate => 1,6-Dihydroxy-5-methylcyclohexa-2,4-dienecarboxylate. m-Methylbenzoate + NADH + Oxygen + H+ <=> 1,6-Dihydroxy-5-methylcyclohexa-2,4-dienecarboxylate + NAD+ (R05665, EC 1.14.12.-). Catalysed by benzoate/toluate 1,2-dioxygenase subunit alpha: GJG85_33450; benzoate/toluate 1,2-dioxygenase subunit beta: benB.
Step 8: 1,6-Dihydroxy-5-methylcyclohexa-2,4-dienecarboxylate => 2,3-Dihydroxytoluene. 1,6-Dihydroxy-5-methylcyclohexa-2,4-dienecarboxylate + NAD+ <=> 2,3-Dihydroxytoluene + CO2 + NADH + H+ (R05309, EC 1.3.1.-). Catalysed by dihydroxycyclohexadiene carboxylate dehydrogenase: GJG85_33435.

Reaction sequence 2:
Step 1: 3,4-Dihydroxyphenylacetate => 2-Hydroxy-5-carboxymethylmuconate semialdehyde. 3,4-Dihydroxyphenylacetate + Oxygen <=> 2-Hydroxy-5-carboxymethylmuconate semialdehyde (R03303, EC 1.13.11.15). Catalysed by 3,4-dihydroxyphenylacetate 2,3-dioxygenase: hpaD (GJG85_17890).
Step 2: 2-Hydroxy-5-carboxymethylmuconate semialdehyde => 5-Carboxymethyl-2-hydroxymuconate. 2-Hydroxy-5-carboxymethylmuconate semialdehyde + NAD+ + H2O <=> 5-Carboxymethyl-2-hydroxymuconate + NADH + H+ (R04418, EC 1.2.1.60). Catalysed by 5-carboxymethyl-2-hydroxymuconic-semialdehyde dehydrogenase: hpaE (GJG85_17885).
Step 3: 5-Carboxymethyl-2-hydroxymuconate <=> 5-Carboxy-2-oxohept-3-enedioate (R04379, EC 5.3.3.10). Catalysed by 5-carboxymethyl-2-hydroxymuconate isomerase: GJG85_17895.
Step 4: 5-Carboxy-2-oxohept-3-enedioate => 2-Hydroxyhepta-2,4-dienedioate. 5-Carboxy-2-oxohept-3-enedioate <=> 2-Hydroxyhepta-2,4-dienedioate + CO2 (R04380, EC 4.1.1.68). Catalysed by 5-oxopent-3-ene-1,2,5-tricarboxylate decarboxylase / 2-hydroxyhepta-2,4-diene-1,7-dioate isomerase: GJG85_17875, GJG85_17880.
Step 5: 2-Hydroxyhepta-2,4-dienedioate => 2-Oxohept-3-enedioate. 2-Oxohept-3-enedioate <=> 2-Hydroxyhepta-2,4-dienedioate (R04134, EC 5.3.3.-). Catalysed by 5-oxopent-3-ene-1,2,5-tricarboxylate decarboxylase / 2-hydroxyhepta-2,4-diene-1,7-dioate isomerase: GJG85_17875, GJG85_17880.

Reaction sequence 3:
Step 1: Catechol => cis,cis-Muconate. Catechol + Oxygen <=> cis,cis-Muconate (R00817, EC 1.13.11.1). Catalysed by catechol 1,2-dioxygenase: catA (GJG85_28250), catA (GJG85_33455).
Step 2: cis,cis-Muconate <=> (S)-5-Oxo-2,5-dihydrofuran-2-acetate (R06989, EC 5.5.1.1). Catalysed by muconate cycloisomerase: GJG85_28255, GJG85_33460.
Step 3: (S)-5-Oxo-2,5-dihydrofuran-2-acetate <=> 2-Oxo-2,3-dihydrofuran-5-acetate (R06990, EC 5.3.3.4). Catalysed by muconolactone D-isomerase: catC (GJG85_28245).
Step 4: 2-Oxo-2,3-dihydrofuran-5-acetate => 3-Oxoadipate. 2-Oxo-2,3-dihydrofuran-5-acetate + H2O <=> 3-Oxoadipate (R02991, EC 3.1.1.24). Catalysed by 3-oxoadipate enol-lactonase: pcaD (GJG85_25775).

Reaction sequence 4 (genes listed for only part of it):
Step 1: p-Xylene => 4-Methylbenzyl alcohol. Reaction R05288.
Step 2: 4-Methylbenzyl alcohol => p-Tolualdehyde. 4-Methylbenzyl alcohol + NAD+ <=> p-Tolualdehyde + NADH + H+ (R05282, EC 1.1.1.90). Catalysed by aryl-alcohol dehydrogenase: GJG85_33495.
Step 3: p-Tolualdehyde => Toluate. p-Tolualdehyde + NADP+ + H2O <=> Toluate + NADPH + H+ (R05289, EC 1.2.1.28). Catalysed by benzaldehyde dehydrogenase (NAD): GJG85_13730, GJG85_33490.
Step 4: New starting compound: o-Xylene => 2-Methylbenzyl alcohol. Reaction R05442.
Step 5: 2-Methylbenzyl alcohol => 2-Methylbenzaldehyde. 2-Methylbenzyl alcohol + NAD+ <=> 2-Methylbenzaldehyde + NADH + H+ (R05348, EC 1.1.1.90). Catalysed by aryl-alcohol dehydrogenase: GJG85_33495.
Step 6: 2-Methylbenzaldehyde => o-Toluate. 2-Methylbenzaldehyde + NADP+ + H2O <=> o-Toluate + NADPH + H+ (R05663, EC 1.2.1.28). Catalysed by benzaldehyde dehydrogenase (NAD): GJG85_13730, GJG85_33490.
Step 7: New starting compound: m-Xylene => 3-Methylbenzyl alcohol. Reaction R05443.
Step 8: 3-Methylbenzyl alcohol => 3-Methylbenzaldehyde. 3-Methylbenzyl alcohol + NAD+ <=> 3-Methylbenzaldehyde + NADH + H+ (R05347, EC 1.1.1.90). Catalysed by aryl-alcohol dehydrogenase: GJG85_33495.
Step 9: 3-Methylbenzaldehyde => m-Methylbenzoate. 3-Methylbenzaldehyde + NADP+ + H2O <=> m-Methylbenzoate + NADPH + H+ (R05664, EC 1.2.1.28). Catalysed by benzaldehyde dehydrogenase (NAD): GJG85_13730, GJG85_33490.

Reaction sequence 5 (genes listed for only part of it):
Step 1: Toluene => Benzyl alcohol. Reaction R02550.
Step 2: Benzyl alcohol => Benzaldehyde. Benzyl alcohol + NAD+ <=> Benzaldehyde + NADH + H+ (R01763, EC 1.1.1.90). Catalysed by aryl-alcohol dehydrogenase: GJG85_33495.
Step 3: Benzaldehyde => Benzoate. Benzaldehyde + NAD+ + H2O <=> Benzoate + NADH + H+ (R01419, EC 1.2.1.28). Catalysed by benzaldehyde dehydrogenase (NAD): GJG85_13730, GJG85_33490.

Further reactions:
* Catechol => 2-Hydroxymuconate semialdehyde. Catechol + Oxygen <=> 2-Hydroxymuconate semialdehyde (R00816, EC 1.13.11.2). Catalysed by catechol 2,3-dioxygenase: GJG85_32600.
* 2-Hydroxymuconate <=> gamma-Oxalocrotonate (R03966, EC 5.3.2.6). Catalysed by 4-oxalocrotonate tautomerase: GJG85_20360, GJG85_27395, GJG85_28640, GJG85_34680.
* 4-Methylcatechol => 2-Hydroxy-5-methyl-cis,cis-muconic semialdehyde. 4-Methylcatechol + Oxygen <=> 2-Hydroxy-5-methyl-cis,cis-muconic semialdehyde (R05295, EC 1.13.11.2). Catalysed by catechol 2,3-dioxygenase: GJG85_32600.
* 2-Hydroxy-5-methyl-cis,cis-muconate <=> 2-Oxo-5-methyl-cis-muconate (R05389, EC 5.3.2.6). Catalysed by 4-oxalocrotonate tautomerase: GJG85_20360, GJG85_27395, GJG85_28640, GJG85_34680.
* trans-Cinnamate => cis-3-(3-Carboxyethenyl)-3,5-cyclohexadiene-1,2-diol. trans-Cinnamate + Oxygen + NADH + H+ <=> cis-3-(3-Carboxyethenyl)-3,5-cyclohexadiene-1,2-diol + NAD+ (R06783, EC 1.14.12.19). Catalysed by 3-phenylpropionate/trans-cinnamate dioxygenase ferredoxin reductase component: GJG85_14235, GJG85_20450; 3-phenylpropionate/trans-cinnamate dioxygenase ferredoxin component: GJG85_20510.
* trans-3-Hydroxycinnamate => trans-2,3-Dihydroxycinnamate. trans-3-Hydroxycinnamate + Oxygen + NADH + H+ <=> trans-2,3-Dihydroxycinnamate + H2O + NAD+ (R06787, EC 1.14.13.127). Catalysed by 3-(3-hydroxy-phenyl)propionate hydroxylase: GJG85_04070, GJG85_29755, GJG85_32615.
* 4-Methylcatechol => 3-Methyl-cis,cis-hexadienedioate. 4-Methylcatechol + Oxygen <=> 3-Methyl-cis,cis-hexadienedioate (R05299, EC 1.13.11.1). Catalysed by catechol 1,2-dioxygenase: catA.
* 3-Methyl-cis,cis-hexadienedioate <=> 3-Methylmuconolactone (R09229, EC 5.5.1.1). Catalysed by muconate cycloisomerase: GJG85_28255, GJG85_33460.
* Toluate => cis-1,2-Dihydroxy-4-methylcyclohexa-3,5-diene-1-carboxylate. Toluate + Oxygen + NADPH + H+ <=> cis-1,2-Dihydroxy-4-methylcyclohexa-3,5-diene-1-carboxylate + NADP+ (R05291, EC 1.14.12.-). Catalysed by benzoate/toluate 1,2-dioxygenase subunit alpha: GJG85_33450; benzoate/toluate 1,2-dioxygenase subunit beta: benB.
* cis-1,2-Dihydroxy-4-methylcyclohexa-3,5-diene-1-carboxylate => 4-Methylcatechol. cis-1,2-Dihydroxy-4-methylcyclohexa-3,5-diene-1-carboxylate + NADP+ <=> 4-Methylcatechol + CO2 + NADPH + H+ (R05293, EC 1.3.1.67). Catalysed by dihydroxycyclohexadiene carboxylate dehydrogenase: GJG85_33435.
* 3,4-Dihydroxybenzoate => 3-Carboxy-cis,cis-muconate. 3,4-Dihydroxybenzoate + Oxygen <=> 3-Carboxy-cis,cis-muconate (R01631, EC 1.13.11.3). Catalysed by protocatechuate 3,4-dioxygenase, alpha subunit: pcaG (GJG85_17620); protocatechuate 3,4-dioxygenase, beta subunit: pcaH (GJG85_17625).
* 3-Carboxy-cis,cis-muconate => 2-Carboxy-2,5-dihydro-5-oxofuran-2-acetate. 2-Carboxy-2,5-dihydro-5-oxofuran-2-acetate <=> 3-Carboxy-cis,cis-muconate (R03307, EC 5.5.1.2). Catalysed by 3-carboxy-cis,cis-muconate cycloisomerase: GJG85_25770.
* 2-Carboxy-2,5-dihydro-5-oxofuran-2-acetate => 2-Oxo-2,3-dihydrofuran-5-acetate. 2-Carboxy-2,5-dihydro-5-oxofuran-2-acetate <=> 2-Oxo-2,3-dihydrofuran-5-acetate + CO2 (R03470, EC 4.1.1.44). Catalysed by 4-carboxymuconolactone decarboxylase: GJG85_09500, GJG85_17210, pcaC (GJG85_25780), GJG85_27605, GJG85_31700.
* 4-Hydroxybenzoate => 3,4-Dihydroxybenzoate. 4-Hydroxybenzoate + Oxygen + NADPH + H+ <=> 3,4-Dihydroxybenzoate + NADP+ + H2O (R01298, EC 1.14.13.2). Catalysed by p-hydroxybenzoate 3-monooxygenase: pobA (GJG85_25755).
* Benzoate => (1R,6S)-1,6-Dihydroxycyclohexa-2,4-diene-1-carboxylate. Benzoate + NADPH + H+ + Oxygen <=> (1R,6S)-1,6-Dihydroxycyclohexa-2,4-diene-1-carboxylate + NADP+ (R05622, EC 1.14.12.10). Catalysed by benzoate/toluate 1,2-dioxygenase subunit alpha: GJG85_33450; benzoate/toluate 1,2-dioxygenase subunit beta: benB.
* 2,3-Dihydroxytoluene => 2-Hydroxy-6-keto-2,4-heptadienoate. 2,3-Dihydroxytoluene + Oxygen <=> 2-Hydroxy-6-keto-2,4-heptadienoate (R04089, EC 1.13.11.2). Catalysed by catechol 2,3-dioxygenase: GJG85_32600.
* 3-Hydroxybenzaldehyde => 3-Hydroxybenzoate. 3-Hydroxybenzaldehyde + NAD+ + H2O <=> 3-Hydroxybenzoate + NADH + H+ (R07667, EC 1.2.1.28). Catalysed by benzaldehyde dehydrogenase (NAD): GJG85_13730, GJG85_33490.
* Phenol => 4-Hydroxybenzoate. 4-Hydroxybenzoate <=> Phenol + CO2 (R01238, EC 4.1.1.61). Catalysed by flavin prenyltransferase: GJG85_02560.
* 4-Hydroxyphenylacetate => 3,4-Dihydroxyphenylacetate. 4-Hydroxyphenylacetate + Oxygen + NADH + H+ <=> 3,4-Dihydroxyphenylacetate + NAD+ + H2O (R02698, EC 1.14.14.9). Catalysed by flavin reductase (NADH): hpaC (GJG85_27355).
* 3-Vinylcatechol => 2-Hydroxy-6-oxoocta-2,4,7-trienoate. 3-Vinylcatechol + Oxygen <=> 2-Hydroxy-6-oxoocta-2,4,7-trienoate (R05404, EC 1.13.11.2). Catalysed by catechol 2,3-dioxygenase: GJG85_32600.
* 3-(3-Hydroxyphenyl)propanoic acid => 3-(2,3-Dihydroxyphenyl)propanoate. 3-(3-Hydroxyphenyl)propanoic acid + Oxygen + NADH + H+ <=> 3-(2,3-Dihydroxyphenyl)propanoate + H2O + NAD+ (R06786, EC 1.14.13.127). Catalysed by 3-(3-hydroxy-phenyl)propionate hydroxylase: GJG85_04070, GJG85_29755, GJG85_32615.
* Phenylpropanoate => cis-3-(Carboxy-ethyl)-3,5-cyclo-hexadiene-1,2-diol. Phenylpropanoate + Oxygen + NADH + H+ <=> cis-3-(Carboxy-ethyl)-3,5-cyclo-hexadiene-1,2-diol + NAD+ (R06782, EC 1.14.12.19). Catalysed by 3-phenylpropionate/trans-cinnamate dioxygenase ferredoxin reductase component: GJG85_14235, GJG85_20450; 3-phenylpropionate/trans-cinnamate dioxygenase ferredoxin component: GJG85_20510.
* 1-Hydroxymethylnaphthalene => 1-Naphthaldehyde. 1-Hydroxymethylnaphthalene + NAD+ <=> 1-Naphthaldehyde + NADH + H+ (R06917, EC 1.1.1.1). Catalysed by S-(hydroxymethyl)glutathione dehydrogenase / alcohol dehydrogenase: GJG85_13835; alcohol dehydrogenase, propanol-preferring: adhP (GJG85_19025), GJG85_32420.
* (2-Naphthyl)methanol => 2-Naphthaldehyde. (2-Naphthyl)methanol + NAD+ <=> 2-Naphthaldehyde + NADH + H+ (R06927, EC 1.1.1.1). Catalysed by S-(hydroxymethyl)glutathione dehydrogenase / alcohol dehydrogenase: GJG85_13835; alcohol dehydrogenase, propanol-preferring: adhP, GJG85_32420.
* 2-Fluorobenzoate => 6-Fluorocyclohexadiene-cis,cis-1,2-diol-1-carboxylate. 2-Fluorobenzoate + NADH + H+ + Oxygen <=> 6-Fluorocyclohexadiene-cis,cis-1,2-diol-1-carboxylate + NAD+ (R08101, EC 1.14.12.10). Catalysed by benzoate/toluate 1,2-dioxygenase subunit alpha: GJG85_33450; benzoate/toluate 1,2-dioxygenase subunit beta: benB.
* 3-Fluorobenzoate => 5-Fluorocyclohexadiene-cis,cis-1,2-diol-1-carboxylate. 3-Fluorobenzoate + NADH + H+ + Oxygen <=> 5-Fluorocyclohexadiene-cis,cis-1,2-diol-1-carboxylate + NAD+ (R08109, EC 1.14.12.10). Catalysed by benzoate/toluate 1,2-dioxygenase subunit alpha: GJG85_33450; benzoate/toluate 1,2-dioxygenase subunit beta: benB.
* 5-Fluorocyclohexadiene-cis,cis-1,2-diol-1-carboxylate => 4-Fluorocatechol. 5-Fluorocyclohexadiene-cis,cis-1,2-diol-1-carboxylate + NAD+ <=> 4-Fluorocatechol + NADH + CO2 + H+ (R08112, EC 1.3.1.25). Catalysed by dihydroxycyclohexadiene carboxylate dehydrogenase: GJG85_33435.
* 4-Fluorobenzoate => 4-Fluorocyclohexadiene-cis,cis-1,2-diol-1-carboxylate. 4-Fluorobenzoate + NADH + H+ + Oxygen <=> 4-Fluorocyclohexadiene-cis,cis-1,2-diol-1-carboxylate + NAD+ (R08110, EC 1.14.12.10). Catalysed by benzoate/toluate 1,2-dioxygenase subunit alpha: GJG85_33450; benzoate/toluate 1,2-dioxygenase subunit beta: benB.
* 4-Fluorocyclohexadiene-cis,cis-1,2-diol-1-carboxylate => 4-Fluorocatechol. 4-Fluorocyclohexadiene-cis,cis-1,2-diol-1-carboxylate + NAD+ <=> 4-Fluorocatechol + NADH + CO2 + H+ (R08113, EC 1.3.1.25). Catalysed by dihydroxycyclohexadiene carboxylate dehydrogenase: GJG85_33435.

This pathway is Degradation of aromatic compounds - Burkholderia sp. MS389.
KEGG pathway burm01220
Class: Pathway map

Modules complete in this genome:
* Homoprotocatechuate degradation, homoprotocatechuate => 2-oxohept-3-enedioate (M00533)
* Benzoate degradation, benzoate => catechol / methylbenzoate => methylcatechol (M00551)
* Catechol ortho-cleavage, catechol => 3-oxoadipate (M00568)
